Butanoate metabolism in Clostridium viride DSM 6836
Subsystem of AGORA 1.03 Clostridium viride DSM 6836, a genome-scale metabolic model of Clostridium viride DSM 6836. It holds 6 reactions and 14 genes.

- 4-Hydroxybutanoate + Acetyl-CoA ⇌ 4-Hydroxybutyryl-CoA + acetate in the cytosol. acetyl-CoA: 4-hydroxybutanoate CoA transferase, encoded by g.240353.CDS.995 or g.240353.CDS.716.
- 4-Hydroxybutyryl-CoA ⇌ 3-Butenoyl-CoA + H2O in the cytosol. 3-hydroxybutyryl-CoA dehydratase, encoded by g.240353.CDS.948 or g.240353.CDS.855 or g.240353.CDS.560 or g.240353.CDS.1319.
- 3-Butenoyl-CoA ⇌ crotonoyl-CoA(4-) in the cytosol. Vinylacetyl-CoA delta3-delta2-isomerase, encoded by g.240353.CDS.560 or g.240353.CDS.1319 or g.240353.CDS.855 or g.240353.CDS.948.
- crotonoyl-CoA(4-) + H+ + NADH ⇌ Butanoyl-CoA + NAD+ in the cytosol. acyl-CoA dehydrogenase (butanoyl-CoA) (EC 1.3.1.44, 1.3.1.9, 1.3.99.2), encoded by g.240353.CDS.1316 or g.240353.CDS.332 or g.240353.CDS.589 or g.240353.CDS.1635.
- acetoacetate + Butanoyl-CoA ⇌ Acetoacetyl-CoA + butyrate in the cytosol. butyrate---acetoacetate CoA-transferase, encoded by g.240353.CDS.315 or g.240353.CDS.403.
- Acetoacetyl-CoA + H+ + NADPH → (S)-3-hydroxybutanoyl-CoA(4-) + NADP+ in the cytosol. acetoacetyl-CoA reductase reversible, encoded by (g.240353.CDS.504 or g.240353.CDS.1701) or (g.240353.CDS.1701 or g.240353.CDS.504).